One subsystem of 242231.10 (emmamglass/PATHGENN), a genome-scale metabolic model of Neisseria gonorrhoeae FA 1090: 3 reactions and 1 gene.
The model file names no subsystems; reactions are grouped by the subsystem or pathway that their identifiers have in BiGG, VMH, KEGG or MetaCyc, so a group may be only a fragment of its pathway.
The model names genes by KEGG entries, such as png:PNIG_a1597. These are probably homologs, not this organism's own genes.

1. rxn07804, EC 1.-.-.-
   Trinitrotoluene + 2 NADPH + 2 H+ <=> 4-Hydroxylamino-2,6-dinitrotoluene + H2O + 2 NADP  (cytosol)
   Genes: png:PNIG_a1597

2. rxn07807, EC 1.-.-.-
   2 NADH + 2 H+ + Trinitrotoluene <=> H2O + 2 NAD + 4-Hydroxylamino-2,6-dinitrotoluene  (cytosol)
   Genes: png:PNIG_a1597

3. rxn07832, EC 1.-.-.-
   2 NADH + 2 H+ + Trinitrotoluene <=> 2-Hydroxylamino-4,6-dinitrotoluene + H2O + 2 NAD  (cytosol)
   Genes: png:PNIG_a1597

Subsystem: Nitrotoluene degradation